# Folate biosynthesis - Streptomyces sp. WP-1
KEGG pathway strw00790
Organism: Streptomyces sp. WP-1 (Prokaryotes > Bacteria > Actinomycetota > Streptomyces)
The steps and any description are KEGG's general ones. This genome's genes are matched to them by orthology.
Only part of this genome's gene assignments is listed here.
Class: Metabolism > Metabolism of cofactors and vitamins

## Reactions
- GTP => Formamidopyrimidine nucleoside triphosphate. GTP + H2O <=> Formamidopyrimidine nucleoside triphosphate (R00428, EC 3.5.4.16). Catalysed by GTP cyclohydrolase IA: folE (QHG49_16000).
- Formamidopyrimidine nucleoside triphosphate => 2,5-Diaminopyrimidine nucleoside triphosphate. Formamidopyrimidine nucleoside triphosphate + H2O <=> 2,5-Diaminopyrimidine nucleoside triphosphate + Formate (R05046, EC 3.5.4.16). Catalysed by GTP cyclohydrolase IA: folE.
- 2,5-Diaminopyrimidine nucleoside triphosphate <=> 2,5-Diamino-6-(5'-triphosphoryl-3',4'-trihydroxy-2'-oxopentyl)-amino-4-oxopyrimidine (R05048, EC 3.5.4.16). Catalysed by GTP cyclohydrolase IA: folE.
- 2,5-Diamino-6-(5'-triphosphoryl-3',4'-trihydroxy-2'-oxopentyl)-amino-4-oxopyrimidine => 7,8-Dihydroneopterin 3'-triphosphate. 7,8-Dihydroneopterin 3'-triphosphate + H2O <=> 2,5-Diamino-6-(5'-triphosphoryl-3',4'-trihydroxy-2'-oxopentyl)-amino-4-oxopyrimidine (R04639, EC 3.5.4.16). Catalysed by GTP cyclohydrolase IA: folE.
- 7,8-Dihydroneopterin => 6-(Hydroxymethyl)-7,8-dihydropterin. 7,8-Dihydroneopterin <=> Glycolaldehyde + 6-(Hydroxymethyl)-7,8-dihydropterin (R03504, EC 4.1.2.25). Catalysed by 7,8-dihydroneopterin aldolase/epimerase/oxygenase: folB (QHG49_15985).
- 6-(Hydroxymethyl)-7,8-dihydropterin => 6-Hydroxymethyl-7,8-dihydropterin diphosphate. ATP + 6-(Hydroxymethyl)-7,8-dihydropterin <=> AMP + 6-Hydroxymethyl-7,8-dihydropterin diphosphate (R03503, EC 2.7.6.3). Catalysed by 2-amino-4-hydroxy-6-hydroxymethyldihydropteridine diphosphokinase: folK (QHG49_15990).
- 6-(Hydroxymethyl)-7,8-dihydropterin => Dihydropteroate. 6-(Hydroxymethyl)-7,8-dihydropterin + 4-Aminobenzoate <=> Dihydropteroate + H2O (R03066, EC 2.5.1.15). Catalysed by dihydropteroate synthase: folP (QHG49_15975).
- 6-Hydroxymethyl-7,8-dihydropterin diphosphate => Dihydropteroate. 6-Hydroxymethyl-7,8-dihydropterin diphosphate + 4-Aminobenzoate <=> Diphosphate + Dihydropteroate (R03067, EC 2.5.1.15). Catalysed by dihydropteroate synthase: folP.
- GTP => (8S)-3',8-Cyclo-7,8-dihydroguanosine 5'-triphosphate. GTP + S-Adenosyl-L-methionine + Reduced acceptor <=> (8S)-3',8-Cyclo-7,8-dihydroguanosine 5'-triphosphate + 5'-Deoxyadenosine + L-Methionine + Acceptor (R09394, EC 4.1.99.22). Catalysed by GTP 3',8-cyclase: moaA (QHG49_27030).
- (8S)-3',8-Cyclo-7,8-dihydroguanosine 5'-triphosphate => Precursor Z. (8S)-3',8-Cyclo-7,8-dihydroguanosine 5'-triphosphate + H2O <=> Precursor Z + Diphosphate (R11372, EC 4.6.1.17). Catalysed by cyclic pyranopterin monophosphate synthase: moaC (QHG49_20375).
- 7,8-Dihydroneopterin => 7,8-Dihydroxanthopterin. 7,8-Dihydroneopterin + Oxygen <=> 7,8-Dihydroxanthopterin + Formate + Glycolaldehyde (R11037, EC 1.13.11.81). Catalysed by 7,8-dihydroneopterin aldolase/epimerase/oxygenase: folB.
- 7,8-Dihydroneopterin <=> 7,8-Dihydromonapterin (R11073, EC 5.1.99.8). Catalysed by 7,8-dihydroneopterin aldolase/epimerase/oxygenase: folB.
- Chorismate => 4-Amino-4-deoxychorismate. Chorismate + L-Glutamine <=> 4-Amino-4-deoxychorismate + L-Glutamate (R01716, EC 2.6.1.85). Catalysed by para-aminobenzoate synthetase component I: QHG49_28485.
